iUMNK88_1353 (pascalaldo/bigg_models_data): genome-scale metabolic model of an organism or community that the file does not name
File iUMNK88_1353.xml in the GitHub repository pascalaldo/bigg_models_data.

The model has 2779 reactions, 1972 metabolites and 1352 genes. Metabolites by compartment: cytosol 1112, periplasm 475, extracellular space 385.
The model file names no subsystems; reactions are grouped by the subsystem or pathway that their identifiers have in BiGG, VMH, KEGG or MetaCyc, so a group may be only a fragment of its pathway.

Subsystems (reactions, genes):
- Transport, Inner Membrane: 333, 248
- Transport, Outer Membrane Porin: 289, 8
- Glycerophospholipid metabolism: 248, 26
- Cofactor and Prosthetic Group Biosynthesis: 228, 179
- Exchange and demand reactions: 219, 0
- Alternate Carbon Metabolism: 198, 176
- Exchange/demand reaction: 173, 0
- Nucleotide Salvage Pathway: 141, 79
- Cell Envelope Biosynthesis: 134, 53
- Inorganic Ion Transport and Metabolism: 126, 76
- Lipopolysaccharide Biosynthesis / Recycling: 67, 50
- Membrane Lipid Metabolism: 49, 15
- Transport, Outer Membrane: 47, 24
- Oxidative Phosphorylation: 47, 84
- Arginine and proline metabolism: 41, 40
- Murein Recycling: 38, 29
- Transport: 26, 23
- Purine and Pyrimidine Biosynthesis: 25, 22
- Tyrosine, Tryptophan, and Phenylalanine Metabolism: 23, 24
- tRNA charging: 22, 23
- Glycolysis / Gluconeogenesis: 22, 32
- Reactions with no subsystem: 17, 22
- Threonine and Lysine Metabolism: 17, 17
- Valine, leucine, and isoleucine metabolism: 16, 15
- Nitrogen metabolism: 15, 19
- Murein Biosynthesis: 15, 10
- Citric Acid Cycle: 14, 21
- Cysteine Metabolism: 14, 23
- Methionine Metabolism: 14, 13
- Glycine and Serine Metabolism: 14, 14
- Pentose phosphate pathway: 13, 14
- Aromatic Acid Breakdown: 12, 12
- Pyruvate metabolism: 11, 38
- Histidine metabolism: 11, 10
- Methylglyoxal Metabolism: 9, 8
- Alanine and Aspartate Metabolism: 9, 12
- Folate Metabolism: 9, 10
- Anaplerotic Reactions: 8, 10
- Transport, periplasmatic: 7, 2
- Glutamate metabolism: 6, 10
- Glyoxylate Metabolism: 4, 4
- Pentose and glucuronate interconversions: 4, 3
- Lysine metabolism: 3, 3
- Alternate Carbon source: 3, 5
- Alternate Carbon: 2, 1
- Biomass and maintenance functions: 2, 2
- ROS Detoxification: 2, 4
- Respiration: 2, 1
- Sulfur metabolism: 2, 3
- Glycine, serine, alanine, and threonine metabolism: 2, 2
- penicillin breakdown: 2, 4
- Benzoate degradation: 1, 1
- Glycine, serine and threonine metabolism: 1, 1
- Alternate Carbon and Nitrogen source, Amines and Polyamines Metabolism: 1, 1
- Other Amino Acid Metabolism: 1, 1
- Sulfite metabolism: 1, 1
- Iron uptake and metabolism: 1, 3
- Glutathione metabolism: 1, 1
- Butanoate metabolism: 1, 2
- Ubiquinone and other terpenoid-quinone biosynthesis: 1, 1
- Selenoamino acid metabolism: 1, 1
- Cofactor and Prosthetic Group Metabolism: 1, 4
- Nucleotides and nucleic acids: 1, 0
- Translation: 1, 1
- Fatty acid oxidation: 1, 1
- UREA CYCLE: 1, 3
- Purine synthesis: 1, 1
- Tryptophan metabolism: 1, 1
- Transport, extracellular: 1, 0
- Phenylalanine metabolism: 1, 5
- Fructose and mannose metabolism: 1, 1
- Glyoxylate and dicarboxylate metabolism: 1, 1
- Urea cycle and metabolism of amino groups: 1, 1
- Glycerolipid metabolism: 1, 1
- Ubiquinone Biosynthesis: 1, 1

Biomass reaction E. coli biomass objective function (iJO1366) - WT - with 53.95 GAM estimate: 0.000223 10-Formyltetrahydrofolate [cytosol] + 0.000223 2-Demethylmenaquinol 8 [cytosol] + 2.5e-05 [2Fe-2S] iron-sulfur cluster [cytosol] + 0.000248 [4Fe-4S] iron-sulfur cluster [cytosol] + 0.000223 5-Methyltetrahydrofolate [cytosol] + 0.000279 Acetyl-CoA [cytosol] + 0.000223 Adenosylcobalamin [cytosol] + 0.499149 L-Alanine [cytosol] + 0.000223 S-Adenosyl-L-methionine [cytosol] + 0.28742 L-Arginine [cytosol] + 0.234232 L-Asparagine [cytosol] + 0.234232 L-Aspartate [cytosol] + 54.12 ATP [cytosol] + 0.000116 bis-molybdopterin guanine dinucleotide [cytosol] + 2e-06 Biotin [cytosol] + 0.004952 Calcium [cytosol] + 0.000223 chorismate [cytosol] + 0.004952 Chloride [cytosol] + 0.002944 cardiolipin (tetrahexadecanoyl, n-C16:0) [periplasm] + 0.00229 cardiolipin (tetrahexadec-9-enoyl, n-C16:1) [periplasm] + 0.00118 cardiolipin (tetraoctadec-11-enoyl, n-C18:1) [periplasm] + 0.000168 Coenzyme A [cytosol] + 2.4e-05 Co2+ [cytosol] + 0.008151 core oligosaccharide lipid A [extracellular space] + 0.129799 CTP [cytosol] + 0.000674 Cu2+ [cytosol] + 0.088988 L-Cysteine [cytosol] + 0.024805 dATP [cytosol] + 0.025612 dCTP [cytosol] + 0.025612 dGTP [cytosol] + 0.024805 dTTP [cytosol] + 0.000223 Enterochelin [cytosol] + 0.000223 Flavin adenine dinucleotide oxidized [cytosol] + 0.006388 Fe2+ [cytosol] + 0.007428 Fe3+ [cytosol] + 0.255712 L-Glutamine [cytosol] + 0.255712 L-Glutamate [cytosol] + 0.595297 Glycine [cytosol] + 0.154187 Glycogen [cytosol] + 0.000223 Reduced glutathione [cytosol] + 0.209121 GTP [cytosol] + 48.7529 H2O [cytosol] + 0.000223 Heme O [cytosol] + 0.092056 L-Histidine [cytosol] + 0.282306 L-Isoleucine [cytosol] + 0.18569 potassium [cytosol] + 0.437778 L-Leucine [cytosol] + 3e-06 lipoate (protein bound) [cytosol] + 0.333448 L-Lysine [cytosol] + 3.1e-05 Malonyl-CoA [cytosol] + 0.149336 L-Methionine [cytosol] + 0.008253 magnesium [cytosol] + 0.000223 5,10-Methylenetetrahydrofolate [cytosol] + 0.000658 Mn2+ [cytosol] + 7e-06 Molybdate [cytosol] + 7e-06 molybdopterin cytosine dinucleotide [cytosol] + 7e-06 molybdopterin guanine dinucleotide [cytosol] + 0.000223 Menaquinol 8 [cytosol] + 0.001345 two linked disacharide tripeptide murein units (uncrosslinked, middle of chain) [periplasm] + 0.000605 two disacharide linked murein units, tripeptide crosslinked tetrapeptide (A2pm->D-ala) (middle of chain) [periplasm] + 0.005381 two linked disacharide tetrapeptide murein units (uncrosslinked, middle of chain) [periplasm] + 0.005448 two disacharide linked murein units, tetrapeptide corsslinked tetrapeptide (A2pm->D-ala) (middle of chain) [periplasm] + 0.000673 three disacharide linked murein units (tetrapeptide crosslinked tetrapeptide (A2pm->D-ala) & tetrapeptide corsslinked tetrapeptide (A2pm->D-ala)) (middle of chain) [periplasm] + 0.001787 Nicotinamide adenine dinucleotide [cytosol] + 4.5e-05 Nicotinamide adenine dinucleotide - reduced [cytosol] + 0.000112 Nicotinamide adenine dinucleotide phosphate [cytosol] + 0.000335 Nicotinamide adenine dinucleotide phosphate - reduced [cytosol] + 0.012379 Ammonium [cytosol] + 0.000307 nickel [cytosol] + 0.012366 phosphatidylethanolamine (dihexadecanoyl, n-C16:0) [cytosol] + 0.031798 phosphatidylethanolamine (dihexadecanoyl, n-C16:0) [periplasm] + 0.009618 phosphatidylethanolamine (dihexadec-9enoyl, n-C16:1) [cytosol] + 0.024732 phosphatidylethanolamine (dihexadec-9enoyl, n-C16:1) [periplasm] + 0.004957 phosphatidylethanolamine (dioctadec-11-enoyl, n-C18:1) [cytosol] + 0.012747 phosphatidylethanolamine (dioctadec-11-enoyl, n-C18:1) [periplasm] + 0.005707 Phosphatidylglycerol (dihexadecanoyl, n-C16:0) [cytosol] + 0.004892 Phosphatidylglycerol (dihexadecanoyl, n-C16:0) [periplasm] + 0.004439 Phosphatidylglycerol (dihexadec-9-enoyl, n-C16:1) [cytosol] + 0.003805 Phosphatidylglycerol (dihexadec-9-enoyl, n-C16:1) [periplasm] + 0.002288 Phosphatidylglycerol (dioctadec-11-enoyl, n-C18:1) [cytosol] + 0.001961 Phosphatidylglycerol (dioctadec-11-enoyl, n-C18:1) [periplasm] + 0.180021 L-Phenylalanine [cytosol] + 0.000223 Protoheme [cytosol] + 0.214798 L-Proline [cytosol] + 0.03327 Putrescine [cytosol] + 0.000223 Pyridoxal 5'-phosphate [cytosol] + 0.000223 Ubiquinol-8 [cytosol] + 0.000223 Riboflavin [cytosol] + 0.209684 L-Serine [cytosol] + 0.000223 Siroheme [cytosol] + 0.004126 Sulfate [cytosol] + 0.006744 Spermidine [cytosol] + 9.8e-05 Succinyl-CoA [cytosol] + 0.000223 5,6,7,8-Tetrahydrofolate [cytosol] + 0.000223 Thiamine diphosphate [cytosol] + 0.246506 L-Threonine [cytosol] + 0.055234 L-Tryptophan [cytosol] + 0.133993 L-Tyrosine [cytosol] + 5.5e-05 Undecaprenyl diphosphate [cytosol] + 0.140101 UTP [cytosol] + 0.411184 L-Valine [cytosol] + 0.000324 Zinc [cytosol] => 53.95 ADP [cytosol] + 53.95 H+ [cytosol] + 53.9459 Phosphate [cytosol] + 0.749831 Diphosphate [cytosol]

Biomass reaction E. coli biomass objective function (iJO1366) - core - with 53.95 GAM estimate: 0.000223 10-Formyltetrahydrofolate [cytosol] + 2.6e-05 [2Fe-2S] iron-sulfur cluster [cytosol] + 0.000223 2-Octaprenyl-6-hydroxyphenol [cytosol] + 0.00026 [4Fe-4S] iron-sulfur cluster [cytosol] + 0.513689 L-Alanine [cytosol] + 0.000223 S-Adenosyl-L-methionine [cytosol] + 0.295792 L-Arginine [cytosol] + 0.241055 L-Asparagine [cytosol] + 0.241055 L-Aspartate [cytosol] + 54.1248 ATP [cytosol] + 0.000122 bis-molybdopterin guanine dinucleotide [cytosol] + 2e-06 Biotin [cytosol] + 0.005205 Calcium [cytosol] + 0.005205 Chloride [cytosol] + 0.000576 Coenzyme A [cytosol] + 2.5e-05 Co2+ [cytosol] + 0.133508 CTP [cytosol] + 0.000709 Cu2+ [cytosol] + 0.09158 L-Cysteine [cytosol] + 0.026166 dATP [cytosol] + 0.027017 dCTP [cytosol] + 0.027017 dGTP [cytosol] + 0.026166 dTTP [cytosol] + 0.000223 Flavin adenine dinucleotide oxidized [cytosol] + 0.006715 Fe2+ [cytosol] + 0.007808 Fe3+ [cytosol] + 0.26316 L-Glutamine [cytosol] + 0.26316 L-Glutamate [cytosol] + 0.612638 Glycine [cytosol] + 0.215096 GTP [cytosol] + 48.6015 H2O [cytosol] + 0.094738 L-Histidine [cytosol] + 0.290529 L-Isoleucine [cytosol] + 0.195193 potassium [cytosol] + 0.019456 KDO(2)-lipid IV(A) [extracellular space] + 0.450531 L-Leucine [cytosol] + 0.343161 L-Lysine [cytosol] + 0.153686 L-Methionine [cytosol] + 0.008675 magnesium [cytosol] + 0.000223 5,10-Methylenetetrahydrofolate [cytosol] + 0.000691 Mn2+ [cytosol] + 7e-06 Molybdate [cytosol] + 0.013894 two disacharide linked murein units, pentapeptide crosslinked tetrapeptide (A2pm->D-ala) (middle of chain) [periplasm] + 0.001831 Nicotinamide adenine dinucleotide [cytosol] + 0.000447 Nicotinamide adenine dinucleotide phosphate [cytosol] + 0.013013 Ammonium [cytosol] + 0.000323 nickel [cytosol] + 0.017868 phosphatidylethanolamine (dihexadecanoyl, n-C16:0) [cytosol] + 0.045946 phosphatidylethanolamine (dihexadecanoyl, n-C16:0) [periplasm] + 0.054154 phosphatidylethanolamine (dihexadec-9enoyl, n-C16:1) [cytosol] + 0.02106 phosphatidylethanolamine (dihexadec-9enoyl, n-C16:1) [periplasm] + 0.185265 L-Phenylalanine [cytosol] + 0.000223 Protoheme [cytosol] + 0.221055 L-Proline [cytosol] + 0.000223 Pyridoxal 5'-phosphate [cytosol] + 0.000223 Riboflavin [cytosol] + 0.215792 L-Serine [cytosol] + 0.000223 Siroheme [cytosol] + 0.004338 Sulfate [cytosol] + 0.000223 5,6,7,8-Tetrahydrofolate [cytosol] + 0.000223 Thiamine diphosphate [cytosol] + 0.253687 L-Threonine [cytosol] + 0.056843 L-Tryptophan [cytosol] + 0.137896 L-Tyrosine [cytosol] + 5.5e-05 Undecaprenyl diphosphate [cytosol] + 0.144104 UTP [cytosol] + 0.423162 L-Valine [cytosol] + 0.000341 Zinc [cytosol] => 53.95 ADP [cytosol] + 53.95 H+ [cytosol] + 53.9457 Phosphate [cytosol] + 0.773903 Diphosphate [cytosol]